GCA_000010425.1 (dienerlab/2026_strain_course): UTP and CTP dephosphorylation II
Organism: an organism or community that the file does not name
3 reactions and 4 genes.

1. ATP phosphohydrolase (protein-secreting) (rxn00062_c0), EC 7.1.2.2
   H2O + ATP → Phosphate + H+ + ADP  (cytosol)
   Genes: AP009256_1_1484 or AP009256_1_1642 or AP009256_1_199

2. UTP:ammonia ligase(ADP-forming) (rxn00410_c0), EC 6.3.4.2
   ATP + NH3 + UTP → Phosphate + 2 H+ + ADP + CTP  (cytosol)
   Genes: AP009256_1_732

3. UTP:L-glutamine amido-ligase (ADP-forming) (rxn00412_c0), EC 6.3.4.2
   H2O + ATP + L-Glutamine + UTP → Phosphate + 2 H+ + ADP + L-Glutamate + CTP  (cytosol)
   Genes: AP009256_1_732

Genes: AP009256_1_1484, AP009256_1_1642, AP009256_1_199, AP009256_1_732